904144.3 (emmamglass/bacterialvaginosis_interactions): Exchange and demand reactions
Organism: Gardnerella greenwoodii 101
71 reactions.

Boundary reactions, extracellular, both ways: L-ala-L-his; Malonyl-CoA; Ca2+; Mn2+; L-ala-L-leu; Oxaloacetate; Celloheptaose; L-Prolinylglycine; UDP-N-acetylglucosamine; Selenite; Mg; Farnesyldiphosphate; Citrate; Tetrathionate; L-met-L-ala; FADH2; Dethiobiotin; tetracosanoate; L-alanine-D-glutamate-meso-2,6-diaminoheptanedioate-D-alanine; Catechol; 3-Methyl-2-oxobutanoate; K+; Farnesylfarnesylgeraniol; TPP; Na+; fe3; hexadecanoyl-acp; Supraene; Co3+; Sulfate; Tetradecenoyl-CoA; Selenocysteine; dAMP; 3MOP; Cl-; Sphinganine 1-phosphate; Ala-Ala; L-ala-L-gln; fructoselysine; Acetyl-ACP; Quinolinate; 5-Methyltetrahydrofolate; Cellotetraose; methymenaquinol 7; Sulfite; H+; H2O; L-Alanine; L-Arginine; L-Asparagine; L-Aspartate; L-Cysteine; L-Glutamine; L-Glutamate; Glycine; L-Histidine; L-Isoleucine; L-Leucine; L-Lysine; L-Methionine; L-Phenylalanine; L-Proline; L-Serine; L-Threonine; L-Tryptophan; L-Tyrosine; L-Valine; D-Glucose; Co2+; Fe2+.

Boundary reactions, cytosol, leaves the system: Biomass.